Organism: Bos taurus
Category: Metabolite Pathway / Metabolic
Propagated by homology from SMP0033130

## Summary
A triglyceride (TG, triacylglycerol, TAG, or triacylglyceride) is an ester derived from glycerol and three fatty acids. Triglycerides are the main constituents of body fat in humans and other animals, as well as vegetable fat. They are also present in the blood to enable the bidirectional transference of adipose fat and blood glucose from the liver, and are a major component of human skin oils. (Wikipedia) De novo biosynthesis of triglycerides is also known as the phosphatidic acid pathway, and it is mainly associated with the liver and adipose tissue. All membrane-localized enzymes are coloured dark green in the image. First, dihydroxyacetone phosphate (or glycerone phosphate) from glycolysis is used by the cytosolic enzyme glycerol-3-phosphate dehydrogenase [NAD(+)] to synthesize sn-glycerol 3-phosphate. Second, the mitochondrial outer membrane enzyme glycerol-3-phosphate acyltransferase esterifies an acyl-group to the sn-1 position of sn-glycerol 3-phosphate to form 1-acyl-sn-glycerol 3-phosphate (lysophosphatidic acid or LPA). The next three steps are localized to the endoplasmic reticulum membrane. The enzyme 1-acyl-sn-glycerol-3-phosphate acyltransferase converts LPA into phosphatidic acid (1,2-diacyl-sn-glycerol 3-phosphate) by esterifying an acyl-group to the sn-2 position of the glycerol backbone. Next, magnesium-dependent phosphatidate phosphatase catalyzes the conversion of phosphatidic acid into diacylglycerol. Last, the enzyme diacylglycerol O-acyltransferase synthesizes triacylglycerol from diacylglycerol and a fatty acyl-CoA.

## Reactions among these elements
1. Dihydroxyacetone phosphate + NADH => Glycerol 3-phosphate + NAD; enzyme: Glycerol-3-phosphate dehydrogenase [NAD(+)], cytoplasmic (GPD1)
2. cis-Vaccenoyl-CoA + Glycerol 3-phosphate => Coenzyme A + LysoPA(18:1(11Z)/0:0); enzyme: Glycerol-3-phosphate acyltransferase (GNPAT), glycerol-3-phosphate acyltransferase
3. LysoPA(18:1(11Z)/0:0) + Tetracosanoyl-CoA   => Coenzyme A + PA(18:1(11Z)/24:0); enzyme: 1-Acyl-sn-glycerol-3-phosphate acyltransferase (AGPAT1)
4. PA(18:1(11Z)/24:0) + Water => DG(18:1(11Z)/24:0/0:0) + Phosphate; enzyme: Phosphatidate phosphatase
5. DG(18:1(11Z)/24:0/0:0) + Dihomo-γ-Linolenoyl-CoA => TG(18:1(11Z)/24:0/20:3(8Z,11Z,14Z)) + Coenzyme A; enzyme: Diacylglycerol O-acyltransferase

## Proteins
Glycerol-3-phosphate dehydrogenase [NAD(+)], cytoplasmic (GPD1, Q5EA88)

## Metabolites
cis-Vaccenoyl-CoA; Coenzyme A; DG(18:1(11Z)/24:0/0:0); Dihomo-γ-Linolenoyl-CoA; Dihydroxyacetone phosphate; Glycerol 3-phosphate; Hydrogen Ion; LysoPA(18:1(11Z)/0:0); NAD; NADH; PA(18:1(11Z)/24:0); Phosphate; Tetracosanoyl-CoA  ; TG(18:1(11Z)/24:0/20:3(8Z,11Z,14Z)); Water

## References
PMID 16305752, PMID 16276094, PMID 11860120, PMID 19393038, PMID 11827942, PMID 12077321

Pathway: De Novo Triacylglycerol Biosynthesis TG(18:1(11Z)/24:0/20:3(8Z,11Z,14Z)) (SMP0159465, PW161134)